One subsystem of AGORA2 Helicobacter pylori Hp P 8b, a genome-scale metabolic model of Helicobacter pylori Hp P 8b, version 2.01: 4 reactions and 8 genes.
Reactions are grouped by the subsystem they have in other AGORA2 strains.

reaction | equation | compartment | EC | gene rule | PMID
2-dehydro-3-deoxy-6-phosphogalactonate aldolase | 2-Dehydro-3-deoxy-D-galactonate 6-phosphate <=> Glyceraldehyde 3-phosphate + Pyruvate | cytoplasm | 4.1.2.21 | WP_000850904.1 or AYS22_RS04175 or AYS22_RS07200 | -
UTP-Glucose-1-Phosphate Uridylyltransferase | D-Glucose 1-phosphate + H+ + UTP <=> Diphosphate + UDPglucose | cytoplasm | 2.7.7.9 | WP_000591453.1 or AYS22_RS03335 | -
UDPglucose 4-Epimerase | UDPglucose <=> UDP-D-galactose(2-) | cytoplasm | 5.1.3.2 | WP_001186089.1 or AYS22_RS05555 | -
1,4-Lactone hydroxyacylhydrolase | 1,4-Lactone + H2O <=> 4-Hydroxyacid + H+ | cytoplasm | - | WP_000173989.1 | -

Subsystem: Galactose metabolism